One subsystem of filtered-Reactions.tbl (DriesClose/Validation-PaRMMoSaHN), a genome-scale metabolic model of an organism or community that the file does not name: 5 reactions and 2 genes.

- NAD + D-mannitol-1-phosphate <-> H+ + NADH + D-fructose-6-phosphate in the cytosol. D-Mannitol-1-phosphate:NAD+ 5-oxidoreductase (EC 1.1.1.17), encoded by KDHFCO_00155.
- ATP + D-Fructose -> H+ + ADP + D-fructose-6-phosphate in the cytosol. ATP:D-fructose 6-phosphotransferase (EC 2.7.1.4), encoded by KDHFCO_05280.
- ATP + D-Fructose -> H+ + ADP + 6-O-phosphonato-beta-D-fructofuranose in the cytosol. ATP:D-fructose 6-phosphotransferase (EC 2.7.1.4), encoded by KDHFCO_05280.
- NAD + D-mannitol-1-phosphate <-> H+ + NADH + 6-O-phosphonato-beta-D-fructofuranose in the cytosol. D-Mannitol-1-phosphate:NAD+ 5-oxidoreductase (EC 1.1.1.17), encoded by KDHFCO_00155.
- ATP + FRUCTOSE -> H+ + ADP + 6-O-phosphonato-beta-D-fructofuranose in the cytosol. ATP:D-fructose 6-phosphotransferase (EC 2.7.1.4), encoded by KDHFCO_05280.

Genes: KDHFCO_00155, KDHFCO_05280

Subsystem: mannitol cycle